Path2Models BMID000000140525: Zeatin biosynthesis
Organism: Klebsiella pneumoniae subsp. pneumoniae (strain ATCC 700721 / MGH 78578)
1 reaction and 1 gene.
The model assigns no subsystems; reactions are grouped by the KEGG pathway of their KEGG reaction, so a group may be only a fragment of its pathway. Arrows are two-way because the pipeline did not curate directions.

1. delta2-isopentenyl-diphosphate:tRNA isopentenyltransferase, EC 2.5.1.75, 2.5.1.8
   Dimethylallyl diphosphate + polynucleotide <-> diphosphate(3-) + tRNA containing 6-isopentenyladenosine  (intracellular)
   Genes: KPN_04569